One subsystem of MEintmetabat1363Balanced (celawson87/reverseEcology), a genome-scale metabolic model of an organism or community that the file does not name: 5 reactions and 3 genes.

- ATP + Dephospho-CoA -> ADP + CoA in the cytoplasm. ATP:dephospho-CoA 3'-phosphotransferase (EC 2.7.1.24), encoded by kb|g.236098.CDS.407.
- CTP + L-Cysteine + 4-phosphopantothenate -> CMP + PPi + (R)-4'-Phosphopantothenoyl-L-cysteine in the cytoplasm. phosphopantothenate-cysteine ligase (EC 6.3.2.5), encoded by kb|g.236098.CDS.794.
- H+ + (R)-4'-Phosphopantothenoyl-L-cysteine -> CO2 + Phosphopantetheine in the cytoplasm. N-[(R)-4'-Phosphopantothenoyl]-L-cysteine carboxy-lyase (EC 4.1.1.36), encoded by kb|g.236098.CDS.794 and kb|g.236098.CDS.794.
- H2O + 3-Methyl-2-oxobutanoate + 5-10-Methylenetetrahydrofolate <-> Tetrahydrofolate + 2-Dehydropantoate in the cytoplasm. 5,10-Methylenetetrahydrofolate:3-methyl-2-oxobutanoate (EC 2.1.2.11), encoded by kb|g.236098.CDS.744.
- ATP + L-Cysteine + 4-phosphopantothenate -> PPi + (R)-4'-Phosphopantothenoyl-L-cysteine + AMP in the cytoplasm. (R)-4'-Phosphopantothenate:L-cysteine ligase (EC 6.3.2.5), encoded by kb|g.236098.CDS.794.

Genes: kb|g.236098.CDS.407, kb|g.236098.CDS.794, kb|g.236098.CDS.744

Subsystem: Coenzyme A Biosynthesis